Pathway: Aminoacyl-tRNA biosynthesis - Borrelia miyamotoi LB-2001
KEGG pathway bmo00970
Organism: Borrelia miyamotoi LB-2001 (Prokaryotes > Bacteria > Spirochaetota > Borrelia)
Derived from the reference map by orthology, which does not show that the pathway is active here.
Only part of this genome's gene assignments is listed here.
Class: Genetic Information Processing > Translation

Reactions:
* L-Tyrosine => L-Tyrosyl-tRNA(Tyr). ATP + L-Tyrosine + tRNA(Tyr) <=> AMP + Diphosphate + L-Tyrosyl-tRNA(Tyr) (R02918, EC 6.1.1.1). Catalysed by tyrosyl-tRNA synthetase: I871_01910.
* L-Alanine => L-Alanyl-tRNA. ATP + L-Alanine + tRNA(Ala) <=> AMP + Diphosphate + L-Alanyl-tRNA (R03038, EC 6.1.1.7). Catalysed by alanyl-tRNA synthetase: I871_01170.
* L-Arginine => L-Arginyl-tRNA(Arg). ATP + L-Arginine + tRNA(Arg) <=> AMP + Diphosphate + L-Arginyl-tRNA(Arg) (R03646, EC 6.1.1.19). Catalysed by arginyl-tRNA synthetase: I871_03080.
* L-Asparagine => L-Asparaginyl-tRNA(Asn). ATP + L-Asparagine + tRNA(Asn) <=> AMP + Diphosphate + L-Asparaginyl-tRNA(Asn) (R03648, EC 6.1.1.22). Catalysed by asparaginyl-tRNA synthetase: I871_00510.
* L-Asparaginyl-tRNA(Asn) => L-Aspartyl-tRNA(Asn). L-Asparaginyl-tRNA(Asn) + L-Glutamate + Orthophosphate + ADP <=> L-Aspartyl-tRNA(Asn) + L-Glutamine + ATP + H2O (R04212, EC 6.3.5.6). Catalysed by aspartyl-tRNA(Asn)/glutamyl-tRNA(Gln) amidotransferase subunit B: I871_01780.
* L-Cysteine => L-Cysteinyl-tRNA(Cys). ATP + L-Cysteine + tRNA(Cys) <=> AMP + Diphosphate + L-Cysteinyl-tRNA(Cys) (R03650, EC 6.1.1.16). Catalysed by cysteinyl-tRNA synthetase: cysS (I871_03105).
* Glutaminyl-tRNA => L-Glutamyl-tRNA(Gln). Glutaminyl-tRNA + L-Glutamate + Orthophosphate + ADP <=> L-Glutamyl-tRNA(Gln) + L-Glutamine + ATP + H2O (R03905, EC 6.3.5.7). Catalysed by aspartyl-tRNA(Asn)/glutamyl-tRNA(Gln) amidotransferase subunit B: I871_01780.
* Glycine => Glycyl-tRNA(Gly). ATP + Glycine + tRNA(Gly) <=> AMP + Diphosphate + Glycyl-tRNA(Gly) (R03654, EC 6.1.1.14). Catalysed by glycyl-tRNA synthetase: I871_01915.
* L-Histidine => L-Histidyl-tRNA(His). ATP + L-Histidine + tRNA(His) <=> AMP + Diphosphate + L-Histidyl-tRNA(His) (R03655, EC 6.1.1.21). Catalysed by histidyl-tRNA synthetase: I871_00695.
* L-Isoleucine => L-Isoleucyl-tRNA(Ile). ATP + L-Isoleucine + tRNA(Ile) <=> AMP + Diphosphate + L-Isoleucyl-tRNA(Ile) (R03656, EC 6.1.1.5). Catalysed by isoleucyl-tRNA synthetase: I871_04385.
* L-Leucine => L-Leucyl-tRNA. ATP + L-Leucine + tRNA(Leu) <=> AMP + Diphosphate + L-Leucyl-tRNA (R03657, EC 6.1.1.4). Catalysed by leucyl-tRNA synthetase: I871_01340.
* L-Lysine => L-Lysyl-tRNA. ATP + L-Lysine + tRNA(Lys) <=> AMP + Diphosphate + L-Lysyl-tRNA (R03658, EC 6.1.1.6). Catalysed by lysyl-tRNA synthetase, class I: I871_03445.
* L-Methionine => L-Methionyl-tRNA. ATP + L-Methionine + tRNA(Met) <=> AMP + Diphosphate + L-Methionyl-tRNA (R03659, EC 6.1.1.10). Catalysed by methionyl-tRNA synthetase: I871_03050.
* L-Phenylalanine => L-Phenylalanyl-tRNA(Phe). ATP + L-Phenylalanine + tRNA(Phe) <=> AMP + Diphosphate + L-Phenylalanyl-tRNA(Phe) (R03660, EC 6.1.1.20). Catalysed by phenylalanyl-tRNA synthetase alpha chain: pheS (I871_02700); phenylalanyl-tRNA synthetase beta chain: I871_02705.
* L-Proline => L-Prolyl-tRNA(Pro). ATP + L-Proline + tRNA(Pro) <=> AMP + Diphosphate + L-Prolyl-tRNA(Pro) (R03661, EC 6.1.1.15). Catalysed by prolyl-tRNA synthetase: I871_02075.
* L-Serine => L-Seryl-tRNA(Ser). ATP + L-Serine + tRNA(Ser) <=> AMP + Diphosphate + L-Seryl-tRNA(Ser) (R03662, EC 6.1.1.11). Catalysed by seryl-tRNA synthetase: I871_01195.
* L-Threonine => L-Threonyl-tRNA(Thr). ATP + L-Threonine + tRNA(Thr) <=> AMP + Diphosphate + L-Threonyl-tRNA(Thr) (R03663, EC 6.1.1.3). Catalysed by threonyl-tRNA synthetase: I871_03770.
* L-Tryptophan => L-Tryptophanyl-tRNA(Trp). ATP + L-Tryptophan + tRNA(Trp) <=> AMP + Diphosphate + L-Tryptophanyl-tRNA(Trp) (R03664, EC 6.1.1.2). Catalysed by tryptophanyl-tRNA synthetase: I871_00030.
* L-Valine => L-Valyl-tRNA(Val). ATP + L-Valine + tRNA(Val) <=> AMP + Diphosphate + L-Valyl-tRNA(Val) (R03665, EC 6.1.1.9). Catalysed by valyl-tRNA synthetase: I871_03870.
* L-Aspartate => L-Aspartyl-tRNA(Asp). tRNA(Asp) + L-Aspartate + ATP <=> L-Aspartyl-tRNA(Asp) + Diphosphate + AMP (R05577, EC 6.1.1.12). Catalysed by aspartyl-tRNA synthetase: aspS (I871_02355).
* L-Glutamate => L-Glutamyl-tRNA(Glu). tRNA(Glu) + L-Glutamate + ATP <=> L-Glutamyl-tRNA(Glu) + Diphosphate + AMP (R05578, EC 6.1.1.17). Catalysed by glutamyl-tRNA synthetase: I871_01920.
* L-Serine => L-Seryl-tRNA(Sec). ATP + L-Serine + tRNA(Sec) <=> AMP + Diphosphate + L-Seryl-tRNA(Sec) (R08218, EC 6.1.1.11). Catalysed by seryl-tRNA synthetase: I871_01195.

Other genes on the map:
* I871_02230: tRNA-Ile [K14227]
* I871_01085: tRNA-Phe [K14231]
* I871_03900: tRNA-Pro [K14232]
* I871_02035: tRNA-Trp [K14235]
